Reactions with no subsystem in an organism or community that the file does not name (part 3 of 3)
Subsystem of S56_minglc_871_04-11-2021 (andreas-wagner-uzh/community-assembly-2022), a genome-scale metabolic model of an organism or community that the file does not name. It holds 724 reactions.

- Fe2+ + ppp9 → Heme + 2 H+ in the cytosol. ijo1366_ECOLI_754_FCLT, no gene assigned.
- Fe2+ + scl → 3 H+ + Siroheme in the cytosol. ijo1366_ECOLI_755_SHCHF, no gene assigned.
- 2 Fe2+ + fadh2 + 2 IscS with bound sulfur + IscU scaffold protein → FAD + 6 H+ + 2 IscS sulfur acceptor protein + IscU with bound [2Fe-2S] cluster in the cytosol. ISC [2Fe-2S] Synthesis, no gene assigned.
- L-Cysteine + IscS sulfur acceptor protein → L-Alanine + IscS with bound sulfur in the cytosol. ISC Cysteine desulfuration, no gene assigned.
- ATP + L-Alanine + uamr → ADP + Phosphate + H+ + uama in the cytosol. ijo1366_ECOLI_382_UAMAS, no gene assigned.
- ATP + glu-D + uama → ADP + Phosphate + H+ + uamag in the cytosol. ijo1366_ECOLI_500_UAMAGS, no gene assigned.
- ATP + 26dap-M + uamag → ADP + Phosphate + H+ + ugmd in the cytosol. ijo1366_ECOLI_79_UAAGDS, no gene assigned.
- NADH + IscS with bound sulfur + MoaD Protein with bound AMP → NAD + AMP + IscS sulfur acceptor protein + MoaD Protein with thiocarboxylate in the cytosol. MoaD sulfuration (nadh, assumed), no gene assigned.
- Cyclic pyranopterin monophosphate; C18239 + cu2 + 2 MoaD Protein with thiocarboxylate → 5 H+ + 2 MoaD Protein with carboxylate + Molybdopterin; C05924 in the cytosol. Molybdopterin synthase, no gene assigned.
- ATP + H+ + MoaD Protein with carboxylate → PPi + MoaD Protein with bound AMP in the cytosol. Molybdopterin synthase sulfurylase, no gene assigned.
- ATP + H+ + Molybdopterin; C05924 → PPi + Adenylated molybdopterin in the cytosol. Molybdopterin adenylyltransferase, no gene assigned.
- Molybdenum cofactor; C18237 + Adenylated molybdopterin → AMP + Bis-molybdenum cofactor + cu2 in the cytosol. Bis-molybdenum cofactor synthase, no gene assigned.
- GTP + H+ + Bis-molybdenum cofactor → PPi + Bis-molybdopterin mono-guanine dinucleotide in the cytosol. Bis-molybdopterin guanine dinucleotide synthase (single GDP), no gene assigned.
- GTP + H+ + Bis-molybdopterin mono-guanine dinucleotide → PPi + Bis-molybdopterin guanine dinucleotide in the cytosol. Bis-molybdopterin guanine dinucleotide synthase, no gene assigned.
- 2 H+ + Molybdate + Adenylated molybdopterin → H2O + AMP + cu2 + Molybdenum cofactor; C18237 in the cytosol. Molybdenum cofactor synthase, no gene assigned.
- 2 Fe2+ + fadh2 + 2 IscS with bound sulfur + IscU with bound [2Fe-2S] cluster → FAD + 6 H+ + 2 IscS sulfur acceptor protein + IscU with two bound [2Fe-2S] clusters in the cytosol. ISC [2Fe-2S] Synthesis II, no gene assigned.
- 2 H+ + fadh2 + IscU with two bound [2Fe-2S] clusters → FAD + IscU with bound [4Fe-4S] cluster in the cytosol. ISC [4Fe-4S] Reduction, no gene assigned.
- 4 H+ + IscU with bound [4Fe-4S] cluster → [4Fe-4S] iron-sulfur cluster + IscU scaffold protein in the cytosol. ISC [4Fe-4S] Transfer, no gene assigned.
- 4 H+ + IscU with bound [2Fe-2S] cluster → [2Fe-2S] iron-sulfur cluster + IscU scaffold protein in the cytosol. ISC [2Fe-2S] Transfer, no gene assigned.
- L-Cysteine + SufSE sulfur acceptor complex → L-Alanine + SufSE with bound sulfur in the cytosol. SUF Cysteine desulfuration, no gene assigned.
- [2Fe-1S] desulfurated iron-sulfur cluster + H2O + ATP + SufBCD scaffold complex + SufSE with bound sulfur → ADP + Phosphate + 5 H+ + SufBCD with bound [2Fe-2S] cluster + SufSE sulfur acceptor complex in the cytosol. SUF [2Fe-2S] regeneration, no gene assigned.
- NADH + H+ + mthgxl → NAD + lald-D in the cytosol. ijo1366_ECOLI_889_LALDO2x, no gene assigned.
- NAD + GSH + lald-D ⇌ NADH + H+ + lgt-S in the cytosol. (R)-Lactaldehyde:NAD+ oxidoreductase (glutathione-formylating), no gene assigned.
- Glycerone-phosphate → Phosphate + mthgxl in the cytosol. ijo1366_ECOLI_687_MGSA, no gene assigned.
- ITP + man ⇌ IDP + man6p in the cytosol. ITP:D-hexose 6-phosphotransferase, no gene assigned.
- AMP + ITP ⇌ ADP + IDP in the cytosol. ijo1366_ECOLI_403_ADK4, no gene assigned.
- CoA + ITP + Itaconate ⇌ Phosphate + IDP + Itaconyl-CoA in the cytosol. Itaconate:CoA ligase (IDP-forming), no gene assigned.
- man1p ⇌ man6p in the cytosol. Phosphomannomutase, no gene assigned.
- GTP → PPi + 35cgmp in the cytosol. ijo1366_R00434, no gene assigned.
- NADPH + O2 + H+ + Cholesterol ⇌ H2O + NADP + Cholesterol-5alpha,6alpha-epoxide in the cytosol. rxn11556, no gene assigned.
- H2O + tre6p → D-Glucose + D-glucose-6-phosphate in the cytosol. ijo1366_ECOLI_1026_TRE6PH, no gene assigned.
- H+ + orot5p → CO2 + ump in the cytosol. ijo1366_ECOLI_923_OMPDC, no gene assigned.
- ATP + NAD → NADP + ADP + H+ in the cytosol. ijo1366_ECOLI_541_NADK, no gene assigned.
- 2 GTP ⇌ PPi + gp4g in the cytosol. GTP:GTP guanylyltransferase, no gene assigned.
- Ferric 2,3-dihydroxybenzoylserine → 2,3-dihydroxybenzoylserine + fe3 in the cytosol. ijo1366_ECOLI_756_FE3DHBZR, no gene assigned.
- 2-octadec-11-enoyl-sn-glycerol 3-phosphate + H2O → 2 H+ + Glycerol-3-phosphate + Octadecenoate (n-C18:1) in the cytosol. ijo1366_ECOLI_160_LPLIPAL2A181, no gene assigned.
- Glycerol-3-phosphate + 2dmmq8 → 2-Demethylmenaquinol 8 + Glycerone-phosphate in the cytosol. ijo1366_ECOLI_137_G3PD7, no gene assigned.
- NADP + Glycerol-3-phosphate ⇌ NADPH + H+ + Glyceraldehyde3-phosphate in the cytosol. sn-glycerol-3-phosphate:NADP+ 1-oxidoreductase, no gene assigned.
- PPi + orot5p ⇌ PRPP + orot in the cytosol. ijo1366_ECOLI_1114_ORPT, no gene assigned.
- PRPP + xan → PPi + xmp in the cytosol. ijo1366_ECOLI_1128_XPPT, no gene assigned.
- ATP + ribose-5-phosphate ⇌ AMP + H+ + PRPP in the cytosol. ijo1366_ECOLI_554_PRPPS, no gene assigned.
- ATP + PRPP → PPi + prbatp in the cytosol. ijo1366_ECOLI_548_ATPPRT, no gene assigned.
- H2O + prbatp → PPi + H+ + prbamp in the cytosol. ijo1366_ECOLI_1009_PRATPP, no gene assigned.
- H2O + prbamp → prfp in the cytosol. ijo1366_ECOLI_1008_PRAMPC, no gene assigned.
- prfp ⇌ prlp in the cytosol. ijo1366_ECOLI_1126_PRMICI, no gene assigned.
- anth + PRPP → PPi + pran in the cytosol. ijo1366_ECOLI_414_ANPRT, no gene assigned.
- pran → 2cpr5p in the cytosol. ijo1366_ECOLI_1125_PRAIi, no gene assigned.
- H+ + 2cpr5p → H2O + CO2 + 3ig3p in the cytosol. ijo1366_ECOLI_125_IGPS, no gene assigned.
- NADP + dhor-S ⇌ NADPH + H+ + orot in the cytosol. (S)-dihydroorotate:NADP+ oxidoreductase, no gene assigned.
- 3c2hmp ⇌ H2O + 2ippm in the cytosol. ijo1366_ECOLI_179_IPPMIa, no gene assigned.
- L-Threonine ⇌ D-Threonine in the cytosol. L-Threonine racemase, no gene assigned.
- NAD + 3c2hmp → NADH + H+ + 3c4mop in the cytosol. ijo1366_ECOLI_178_IPMD, no gene assigned.
- H+ + 3c4mop → CO2 + 4mop in the cytosol. ijo1366_ECOLI_180_OMCDC, no gene assigned.
- H2O + Octadecanoyl-phosphate (n-C18:0) → Phosphate + 2 H+ + ocdca in the cytosol. Acylphosphatase (C18:0), no gene assigned.
- 2-Acyl-sn-glycero-3-phosphoglycerol (n-C18:0) + ATP + ocdca → PPi + AMP + Phosphatidylglycerol (dioctadecanoyl, n-C18:0) in the cytosol. ijo1366_ECOLI_117_2AGPGAT180, no gene assigned.
- NAD + Homoisocitrate ⇌ NADH + H+ + Oxaloglutarate in the cytosol. (1R,2S)-1-hydroxybutane-1,2,4-tricarboxylate:NAD+ oxidoreductase, no gene assigned.
- Maltose + maltttr → D-Glucose + Maltopentaose in the cytosol. ijo1366_ECOLI_1085_AMALT2, no gene assigned.
- 2 NADPH + O2 + 2 H+ + Apigenin → H2O + 2 NADP + 2-Hydroxy-2,3-dihydrogenistein in the cytosol. apigenin,NADPH:oxygen oxidoreductase (isoflavanone-forming), no gene assigned.
- H2O + g3pi → H+ + Glycerol-3-phosphate + inost in the cytosol. ijo1366_ECOLI_782_GPDDA5, no gene assigned.
- H2O + L-alanine-L-glutamate → L-Glutamate + L-Alanine in the cytosol. ijo1366_ECOLI_1073_LALGP, no gene assigned.
- NADH + H+ + 4-Oxobutanoate ⇌ NAD + ghb in the cytosol. Gamma-hydroxybutyrate dehydrogenase (NADH), no gene assigned.
- ipdp + ditrans,pentacis-Octaprenyl diphosphate ⇌ PPi + ditrans,hexacis-Nonaprenyl diphosphate in the cytosol. ditrans,pentacis-octaprenyl-diphosphate:isopentenyl-diphosphateoctaprenylcistransferase, no gene assigned.
- H2O + Phosphatidylglycerophosphate (dioctadec-11-enoyl, n-C18:1) → Phosphate + Phosphatidylglycerol (dioctadec-11-enoyl, n-C18:1) in the cytosol. ijo1366_ECOLI_1001_PGPP181, no gene assigned.
- ATP + udp ⇌ ADP + UTP in the cytosol. ijo1366_ECOLI_570_NDPK2, no gene assigned.
- NAD + mal-D → NADH + CO2 + Pyruvate in the cytosol. ijo1366_ECOLI_1076_MALDDH, no gene assigned.
- 2 NADPH + O2 + 2 H+ + 7,4'-Dihydroxyflavone → H2O + 2 NADP + 2,7,4'-Trihydroxyisoflavanone in the cytosol. 7,4'-dihydroxyflavone,NADPH:oxygen oxidoreductase, no gene assigned.
- C00281 → gmhep7p in the cytosol. ECOLI_1141_S7PI, no gene assigned.
- 23dhmp → H2O + 3mop in the cytosol. ijo1366_ECOLI_71_DHAD2, no gene assigned.
- H2O + N-acetylmuramate 6-phosphate → lac-D + acgam6p in the cytosol. ijo1366_ECOLI_319_ACM6PH, no gene assigned.
- H2O + acgam6p → Acetate + gam6p in the cytosol. ijo1366_ECOLI_315_AGDC, no gene assigned.
- H2O + ATP → ADP + Phosphate + H+ in the cytosol. ijo1366_ijo1366_ECOLI_523_NTP1, no gene assigned.
- H2O + GTP → for + H+ + ahdt in the cytosol. ijo1366_ECOLI_862_GTPCI, no gene assigned.
- NAD + (R)-Mandelate ⇌ NADH + H+ + Benzoylformate in the cytosol. rxn02687, no gene assigned.
- NAD + (S)-Mandelate ⇌ NADH + H+ + Benzoylformate in the cytosol. rxn02689, no gene assigned.
- 3 23dhba + 3 L-seryl-AMP → 6 AMP + 9 H+ + Enterochelin in the cytosol. ijo1366_ECOLI_37_ENTCS, no gene assigned.
- 3 H2O + Enterochelin → 3 2,3-dihydroxybenzoylserine + 3 H+ in the cytosol. ijo1366_ECOLI_730_ENTERES, no gene assigned.
- H2O + NAD + 4-Oxobutanoate → NADH + Succinate + 2 H+ in the cytosol. ijo1366_ECOLI_970_SSALx, no gene assigned.
- ATP + adn → ADP + AMP + H+ in the cytosol. ijo1366_ECOLI_341_ADNK1, no gene assigned.
- H2O + CO2 ⇌ H+ + hco3 in the cytosol. ijo1366_ECOLI_632_HCO3E, no gene assigned.
- 23dhmb → H2O + 3mob in the cytosol. ijo1366_ECOLI_69_DHAD1, no gene assigned.
- H2O + Nicotinamide ribonucleotide → H+ + ribose-5-phosphate + Nicotinamide in the cytosol. ijo1366_ECOLI_976_NMNN, no gene assigned.
- ribose-5-phosphate ⇌ ru5p-D in the cytosol. ijo1366_ECOLI_1133_RPI, no gene assigned.
- ru5p-D → for + H+ + db4p in the cytosol. ijo1366_ECOLI_1137_DB4PS, no gene assigned.
- 4r5au + db4p → 2 H2O + Phosphate + dmlz in the cytosol. ijo1366_ECOLI_261_RBFSa, no gene assigned.
- 2 dmlz → Riboflavin + 4r5au in the cytosol. ijo1366_ECOLI_19_RBFSb, no gene assigned.
- NADH + H+ + Riboflavin → NAD + rbflvrd in the cytosol. ijo1366_ECOLI_894_FLVRx, no gene assigned.
- rbflvrd + 2 feenter → 2 Fe2+ + 2 H+ + Riboflavin + 2 Enterochelin in the cytosol. ijo1366_ECOLI_25_FEENTERR3, no gene assigned.
- ATP + Riboflavin → ADP + fmn + H+ in the cytosol. ijo1366_ECOLI_557_RBFK, no gene assigned.
- ATP + fmn + H+ → PPi + FAD in the cytosol. ijo1366_ECOLI_486_FMNAT, no gene assigned.
- NADPH + fmn + H+ → NADP + Reduced FMN in the cytosol. ijo1366_ECOLI_762_FMNRx2, no gene assigned.
- O2 + Ethanesulfonate + Reduced FMN → H2O + fmn + H+ + Acetaldehyde + Sulfite in the cytosol. ijo1366_ECOLI_732_FDMO3, no gene assigned.
- O2 + Butanesulfonate + Reduced FMN → H2O + fmn + H+ + Sulfite + btal in the cytosol. ijo1366_ECOLI_586_FDMO4, no gene assigned.
- rbflvrd + 2 fecrm → 2 Fe2+ + 2 H+ + Riboflavin + 2 fecrm-un in the cytosol. ECOLI_23_FECRMR3, no gene assigned.
- ru5p-D ⇌ D-Xylulose5-phosphate in the cytosol. ijo1366_ECOLI_1139_RPE, no gene assigned.
- ru5p-D ⇌ ara5p in the cytosol. ijo1366_ECOLI_1138_A5PISO, no gene assigned.
- 3htdcoa ⇌ H2O + (2E)-Tetradecenoyl-CoA in the cytosol. ijo1366_ECOLI_216_ECOAH6, no gene assigned.
- Tetradecenoyl-CoA (n-C14:1CoA) ⇌ (2E)-Tetradecenoyl-CoA in the cytosol. 3-cis-2-trans-enoyl-CoA isomerase, no gene assigned.
- NADH + O2 + H+ + 3beta-Hydroxy-4beta-methyl-5alpha-cholest-7-ene-4alpha-carbaldehyde ⇌ H2O + NAD + 3beta-Hydroxy-4beta-methyl-5alpha-cholest-7-ene-4alpha-carboxylate in the cytosol. 3beta-hydroxy-4beta-methyl-5alpha-cholest-7-ene-4alpha-, no gene assigned.
- NAD + 3beta-Hydroxy-4beta-methyl-5alpha-cholest-7-ene-4alpha-carboxylate ⇌ NADH + CO2 + H+ + 4alpha-Methyl-5alpha-cholest-7-en-3-one in the cytosol. 3beta-hydroxy-4beta-methyl-5alpha-cholest-7-ene-4alpha-, no gene assigned.
- CoA + 3ohdcoa → Acetyl-CoA + tdcoa in the cytosol. ECOLI_231_KAT7, no gene assigned.
- NADH + O2 + H+ + 4,4-Dimethyl-5alpha-cholest-7-en-3beta-ol ⇌ H2O + NAD + 4beta-Hydroxymethyl-4alpha-methyl-5alpha-cholest-7-en-3beta-ol in the cytosol. 4,4-Dimethyl-5alpha-cholest-7-en-3beta-ol,hydrogen-donor:oxygen, no gene assigned.
- NADPH + O2 + H+ + 2-Hydroxycyclohexan-1-one ⇌ H2O + NADP + 6-Hydroxyhexan-6-olide in the cytosol. 2-hydroxycyclohexan-1-one,NADPH:oxygen 2-oxidoreductase, no gene assigned.
- 3 H2O + 2 NAD + 2,3-diketo-5-methylthio-1-phosphopentane → 2kmb + 2 NADH + Phosphate + for + 4 H+ in the cytosol. ECOLI_704_DKMPPD3, no gene assigned.
- H2O + gmhep17bp → Phosphate + gmhep1p in the cytosol. ijo1366_ECOLI_849_GMHEPPA, no gene assigned.
- ATP + H+ + gmhep1p → PPi + adphep-DD in the cytosol. ijo1366_ECOLI_511_GMHEPAT, no gene assigned.
- H2O + (2R)-2-azaniumyl-4-{[(2R)-2-azaniumyl-2-carboxylatoethyl]sulfanyl}butanoate → Pyruvate + Homocysteine + NH3 in the cytosol. ijo1366_ECOLI_657_CYSTL, no gene assigned.
- L-Serine + Homocysteine ⇌ H2O + Cystathionine in the cytosol. L-Serine hydro-lyase (adding homocysteine), no gene assigned.
- H2O + Cystathionine → NH3 + Pyruvate + Homocysteine in the cytosol. Cystathionine L-homocysteine-lyase (deaminating), no gene assigned.
- 3hddcoa ⇌ H2O + dd2coa in the cytosol. ijo1366_ECOLI_196_ECOAH5, no gene assigned.
- FAD + ddcacoa ⇌ fadh2 + dd2coa in the cytosol. ijo1366_ECOLI_680_ACOAD5f, no gene assigned.
- Tropine + Tropate → H2O + Daturine in the cytosol. rxn02543, no gene assigned.
- udpg ⇌ udpgal in the cytosol. ijo1366_ECOLI_1162_UDPG4E, no gene assigned.
- udpg + gal1p ⇌ udpgal + Glucose-1-phosphate in the cytosol. ijo1366_ECOLI_789_UGLT, no gene assigned.
- NAD + 3hddcoa → NADH + H+ + 3oddcoa in the cytosol. ECOLI_195_HACD5i, no gene assigned.
- CoA + CO2 + 3-Ketosphingosine ⇌ L-Serine + hdcoa in the cytosol. rxn03457, no gene assigned.
- L-Serine + Selenohomocysteine → H2O + Selenocystathionine in the cytosol. L-Serine hydro-lyase (adding homocysteine), no gene assigned.
- L-Serine → Pyruvate + NH3 in the cytosol. ijo1366_ECOLI_1145_SERD_L, no gene assigned.
- L-Serine + indole → H2O + L-Tryptophan in the cytosol. ijo1366_ECOLI_1059_TRPS2, no gene assigned.
- O2 + L-Tryptophan + Tetrahydrobiopterin ⇌ 5-Hydroxy-L-tryptophan + 4a-Hydroxytetrahydrobiopterin in the cytosol. L-tryptophan,tetrahydrobiopterin:oxygen, no gene assigned.
- O2 + L-Phenylalanine + Tetrahydrobiopterin ⇌ L-Tyrosine + 4a-Hydroxytetrahydrobiopterin in the cytosol. L-phenylalanine,tetrahydrobiopterin:oxygen, no gene assigned.
- 2 NADPH + 2 O2 + 2 H+ + L-Tyrosine → 3 H2O + 2 NADP + CO2 + (Z)-4-Hydroxyphenylacetaldehyde-oxime in the cytosol. L-tyrosine,NADPH:oxygen oxidoreductase (N-hydroxylating,decarboxylating), no gene assigned.
- H2O + Phosphatidylglycerophosphate (ditetradec-7-enoyl, n-C14:1) → Phosphate + Phosphatidylglycerol (ditetradec-7-enoyl, n-C14:1) in the cytosol. ijo1366_ECOLI_997_PGPP141, no gene assigned.
- 2 H+ + 3alpha,12alpha-Dihydroxy-5beta-chol-6-enoate ⇌ Deoxycholate in the cytosol. rxn04069, no gene assigned.
- H2O + FAD + Deoxycholate ⇌ Cholate + fadh2 in the cytosol. deoxycholate:FAD oxidoreductase (7alpha-dehydroxylating), no gene assigned.
- 2-Acyl-sn-glycero-3-phosphoglycerol (n-C12:0) + ATP + ddca → PPi + AMP + Phosphatidylglycerol (didodecanoyl, n-C12:0) in the cytosol. ijo1366_ECOLI_102_2AGPGAT120, no gene assigned.
- ATP + thm → ADP + H+ + thmmp in the cytosol. ijo1366_ECOLI_563_TMK, no gene assigned.
- 3hbcoa ⇌ H2O + b2coa in the cytosol. ijo1366_ECOLI_187_ECOAH1, no gene assigned.
- ATP + 3pg ⇌ ADP + 1,3-Bisphospho-D-glycerate in the cytosol. ijo1366_ECOLI_241_PGK, no gene assigned.
- H2O + xtp → PPi + H+ + xmp in the cytosol. ijo1366_ECOLI_1039_NTPP11, no gene assigned.
- ipdp ⇌ dmpp in the cytosol. ijo1366_ECOLI_1061_IPDDI, no gene assigned.
- ipdp + dmpp → PPi + Geranyldiphosphate in the cytosol. ijo1366_ECOLI_707_DMATT, no gene assigned.
- ipdp + Geranyldiphosphate → PPi + Farnesyldiphosphate in the cytosol. ijo1366_ECOLI_853_GRTT, no gene assigned.
- Farnesyldiphosphate ⇌ (2Z,6E)-Farnesyl diphosphate in the cytosol. 2-trans,6-trans-farnesyl-diphosphate 2-cis-trans-isomerase, no gene assigned.
- 5 ipdp + Farnesyldiphosphate → 5 PPi + octdp in the cytosol. ijo1366_ECOLI_767_OCTDPS, no gene assigned.
- 4hbz + octdp → PPi + 3ophb in the cytosol. ijo1366_ECOLI_255_HBZOPT, no gene assigned.
- H+ + 3ophb → CO2 + 2-Octaprenylphenol in the cytosol. ijo1366_ECOLI_239_OPHBDC, no gene assigned.
- 8 ipdp + Farnesyldiphosphate → 8 PPi + udcpdp in the cytosol. Undecaprenyl diphosphate synthase, no gene assigned.
- H2O + udcpdp → Phosphate + H+ + Undecaprenylphosphate in the cytosol. Undecaprenyl-diphosphatase, no gene assigned.
- ipdp + all trans Decaprenyl diphosphate ⇌ PPi + udcpdp in the cytosol. di-trans,poly-cis-decaprenyl-diphosphate:isopentenyl-diphosphate, no gene assigned.
- 8 ipdp + Farnesyldiphosphate → 8 PPi + C03543 in the cytosol. ECOLI_768_UDCPDPS, no gene assigned.
- NADPH + O2 + H+ + Cholesterol ⇌ H2O + NADP + Cholesterol-5beta,6beta-epoxide in the cytosol. rxn01060, no gene assigned.
- NADPH + H+ + 5apru → NADP + 5aprbu in the cytosol. ijo1366_ECOLI_265_APRAUR, no gene assigned.
- H2O + 5aprbu → Phosphate + 4r5au in the cytosol. ijo1366_ECOLI_264_PMDPHT, no gene assigned.
- H2O + Maltoheptaose → D-Glucose + Maltohexaose in the cytosol. ijo1366_ECOLI_954_MLTG5, no gene assigned.
- Phosphate + oxur → cbp + oxam in the cytosol. ijo1366_ECOLI_1116_OXAMTC, no gene assigned.
- cbp + orn ⇌ Phosphate + H+ + citr-L in the cytosol. ijo1366_ECOLI_588_OCBT, no gene assigned.
- H2O + Methylenediurea ⇌ NH3 + N-(Carboxyaminomethyl)urea in the cytosol. Methylenediurea aminohydrolase, no gene assigned.
- N-(Carboxyaminomethyl)urea ⇌ CO2 + N-(Aminomethyl)urea in the cytosol. N-(Carboxyaminomethyl)urea aminohydrolase, no gene assigned.
- H2O + AMP → ribose-5-phosphate + Adenine in the cytosol. ijo1366_ECOLI_401_AMPN, no gene assigned.
- Phosphate + glycogen → Glucose-1-phosphate in the cytosol. ijo1366_ECOLI_848_GLCP, no gene assigned.
- ATP + CoA + sucbz → PPi + AMP + sbzcoa in the cytosol. ijo1366_ECOLI_460_SUCBZL, no gene assigned.
- H+ + sbzcoa → H2O + 14dhncoa in the cytosol. 1,4-dihydroxy-2-napthoyl-CoA synthase, no gene assigned.
- sbzcoa → CoA + 1-4-Dihydroxy-2-naphthoate in the cytosol. ECOLI_1142_NPHS, no gene assigned.
- H2O + gdptp → Phosphate + H+ + ppgpp in the cytosol. ijo1366_ECOLI_807_GTPDPDP, no gene assigned.
- H2O + NAD + pacald → NADH + 2 H+ + pac in the cytosol. ECOLI_968_ALDD19x, no gene assigned.
- 26dap-LL ⇌ 26dap-M in the cytosol. ijo1366_ECOLI_78_DAPE, no gene assigned.
- H+ + 26dap-M → CO2 + L-Lysine in the cytosol. ijo1366_ECOLI_80_DAPDC, no gene assigned.
- 2-Acyl-sn-glycero-3-phosphoglycerol (n-C16:1) + H2O → H+ + Glycerophosphoglycerol + Hexadecenoate (n-C16:1) in the cytosol. ijo1366_ECOLI_115_LPLIPAL2G161, no gene assigned.
- 2-Acyl-sn-glycero-3-phosphoglycerol (n-C16:1) + ATP + Hexadecenoate (n-C16:1) → PPi + AMP + Phosphatidylglycerol (dihexadec-9-enoyl, n-C16:1) in the cytosol. ijo1366_ECOLI_114_2AGPGAT161, no gene assigned.
- O2 + 2,3-dihydroxicinnamic acid → H+ + 2-hydroxy-6-ketononatrienedioate in the cytosol. ijo1366_ECOLI_690_DHCINDO, no gene assigned.
- H2O + 2-hydroxy-6-ketononatrienedioate → H+ + fum + op4en in the cytosol. ijo1366_ECOLI_940_HKNTDH, no gene assigned.
- NADP + Mevalonic acid ⇌ NADPH + H+ + Mevaldate in the cytosol. (R)-Mevalonate:NADP+ oxidoreductase, no gene assigned.
- 2 5aop → 2 H2O + H+ + ppbng in the cytosol. ijo1366_ECOLI_3_PPBNGS, no gene assigned.
- H2O + 4 ppbng → Hydroxymethylbilane + 4 NH3 in the cytosol. ijo1366_ECOLI_934_HMBS, no gene assigned.
- Hydroxymethylbilane → H2O + UroporphyrinogenIII in the cytosol. ijo1366_ECOLI_1048_UPP3S, no gene assigned.
- 4 H+ + UroporphyrinogenIII → 4 CO2 + cpppg3 in the cytosol. ijo1366_ECOLI_39_UPPDC1, no gene assigned.
- O2 + 2 H+ + cpppg3 → 2 H2O + 2 CO2 + pppg9 in the cytosol. ijo1366_ECOLI_635_CPPPGO, no gene assigned.
- 1.5 O2 + pppg9 → 3 H2O + ppp9 in the cytosol. ijo1366_ECOLI_2_PPPGO, no gene assigned.
- H2O + 1,6-anhydrous-N-Acetylmuramyl-tetrapeptide → L-alanine-D-glutamate-meso-2,6-diaminoheptanedioate-D-alanine + anhm in the cytosol. ijo1366_ECOLI_413_AM4PA, no gene assigned.
- H2O + 1,6-anhydrous-N-Acetylmuramyl-tripeptide → L-alanine-D-glutamate-meso-2,6-diaminoheptanedioate + anhm in the cytosol. ijo1366_ECOLI_411_AM3PA, no gene assigned.
- H+ + (R)-4'-Phosphopantothenoyl-L-cysteine → CO2 + pan4p in the cytosol. ijo1366_ECOLI_260_PPCDC, no gene assigned.
- H2O + O2 + 2,3-diketo-5-methylthio-1-phosphopentane → 2kmb + Phosphate + for + 2 H+ in the cytosol. ECOLI_705_DKMPPD, no gene assigned.
- O2 + 2-Dehydro-D-glucose ⇌ H2O2 + 2-Dehydro-D-glucono-1,5-lactone in the cytosol. rxn02841, no gene assigned.
- NADH + H2O2 + H+ → 2 H2O + NAD in the cytosol. NADH:hydrogen-peroxide oxidoreductase, no gene assigned.
- H2O + melib → D-Glucose + gal in the cytosol. ijo1366_ECOLI_961_GALS3, no gene assigned.
- H2O + Triphosphate ⇌ Phosphate + PPi in the cytosol. Triphosphate phosphohydrolase, no gene assigned.
- H2O + occoa → CoA + H+ + octa in the cytosol. ijo1366_ECOLI_982_FACOAE80, no gene assigned.
- ATP + H+ + octa → PPi + AMP + Octanoate (protein bound) in the cytosol. Octanoate non-lipoylated apo domain ligase, no gene assigned.
- NAD + 3hadpcoa ⇌ NADH + H+ + oxadpcoa in the cytosol. 3-hydroxyadipyl-CoA dehydrogenase (NAD+), no gene assigned.
- dtdpglu ⇌ dTDP-galactose in the cytosol. dTDPglucose 4-epimerase, no gene assigned.
- 2sephchc → Pyruvate + 2shchc in the cytosol. ijo1366_R08166, no gene assigned.
- NAD + NADPH → NADH + NADP in the cytosol. ijo1366_ECOLI_1100_NADTRHD, no gene assigned.
- icit → Succinate + glx in the cytosol. ijo1366_ECOLI_1056_ICL, no gene assigned.
- O2 + L-Sorbose ⇌ H2O2 + 5-Dehydro-D-fructose in the cytosol. L-Sorbose:oxygen 5-oxidoreductase, no gene assigned.
- fadh2 + 2 feenter → FAD + 2 Fe2+ + 2 H+ + 2 Enterochelin in the cytosol. ijo1366_ECOLI_748_FEENTERR1, no gene assigned.
- H2O + Nicotinamide ribonucleotide → Nicotinate ribonucleotide + NH3 in the cytosol. ijo1366_ECOLI_977_NMNDA, no gene assigned.
- ATP + CoA + ppa → ADP + Phosphate + Propionyl-CoA in the cytosol. ijo1366_ECOLI_459_ACCOAL, no gene assigned.
- Phosphate + Propionyl-CoA → CoA + ppap in the cytosol. ijo1366_ECOLI_1120_PTA2, no gene assigned.
- acnam → Pyruvate + acmana in the cytosol. ijo1366_ECOLI_320_ACNML, no gene assigned.
- L-Carnitinyl-CoA ⇌ H2O + Crotonobetainyl-CoA in the cytosol. ijo1366_ECOLI_638_CRNCDH, no gene assigned.
- NAD + (S)-3-(Imidazol-5-yl)lactate ⇌ NADH + H+ + Imidazole pyruvate in the cytosol. (S)-3-(Imidazol-5-yl)lactate:NAD+ oxidoreductase, no gene assigned.
- gdp + H+ + man1p → Phosphate + GDP-mannose in the cytosol. Mannose-1-phosphate guanylyltransferase (GDP), no gene assigned.
- NAD + galt1p ⇌ NADH + H+ + tag6p-D in the cytosol. ijo1366_ECOLI_793_GLTPD, no gene assigned.
- H2O + GMP → Phosphate + gsn in the cytosol. ijo1366_ECOLI_851_NTD9, no gene assigned.
- 0.5 O2 + 2-Octaprenyl-6-methoxyphenol → 2-Octaprenyl-6-methoxy-1,4-benzoquinol in the cytosol. ijo1366_ECOLI_167_OMPHHX, no gene assigned.
- H2O + NADP + Gamma-glutamyl-gamma-butyraldehyde ⇌ NADPH + 2 H+ + Gamma-glutamyl-gamma aminobutyric acid in the cytosol. ijo1366_ECOLI_811_GGGABADr, no gene assigned.
- H2O + H+ + adn → ins + NH3 in the cytosol. ijo1366_ECOLI_342_ADA, no gene assigned.
- H2O + ins → rib-D + HYXN in the cytosol. ijo1366_ECOLI_947_INSH, no gene assigned.
- rib-D ⇌ D-Ribulose in the cytosol. D-Ribose ketol-isomerase, no gene assigned.
- O2 + 2 ins ⇌ 2 H2O + 2 5'-Oxoinosine in the cytosol. Nucleoside:oxygen 5'-oxidoreductase, no gene assigned.
- NADPH + H+ + Cinchoninone ⇌ NADP + Cinchonidine in the cytosol. Cinchoninone:NADPH oxidoreductase (epimerizing), no gene assigned.
- H2O + NADP + betald → NADPH + 2 H+ + glyb in the cytosol. ijo1366_ECOLI_576_BETALDHy, no gene assigned.
- H2O + ITP → Phosphate + H+ + IDP in the cytosol. ijo1366_ECOLI_948_NTP10, no gene assigned.
- 2-Acyl-sn-glycero-3-phosphoethanolamine (n-C14:0) + ATP + ttdca → PPi + AMP + Phosphatidylethanolamine (ditetradecanoyl, n-C14:0) in the cytosol. ijo1366_ECOLI_84_2AGPEAT140, no gene assigned.
- 2-Acyl-sn-glycero-3-phosphoethanolamine (n-C18:0) + H2O → H+ + g3pe + ocdca in the cytosol. ijo1366_ECOLI_97_LPLIPAL2E180, no gene assigned.
- etha → Acetaldehyde + NH3 in the cytosol. ijo1366_ECOLI_731_ETHAAL, no gene assigned.
- H2O + H+ + Deoxycytidine → Deoxyuridine + NH3 in the cytosol. ijo1366_ECOLI_675_DCYTD, no gene assigned.
- NADPH + O2 + H+ + Taxifolin ⇌ H2O + NADP + 2,3-Dihydrogossypetin in the cytosol. taxifolin,NADPH:oxygen oxidoreductase (8-hydroxylating), no gene assigned.
- 2-Acyl-sn-glycero-3-phosphoethanolamine (n-C16:0) + H2O → H+ + hdca + g3pe in the cytosol. ijo1366_ECOLI_91_LPLIPAL2E160, no gene assigned.
- NADH + H+ + lald-L ⇌ NAD + 12ppd-S in the cytosol. ijo1366_ECOLI_878_LCARS, no gene assigned.
- 3-Oxooctadecanoyl-CoA + NADH + H+ ⇌ (S)-3-Hydroxyoctadecanoyl-CoA + NAD in the cytosol. 3-hydroxyacyl-CoA dehydrogenase (3-oxooctadecanoyl-CoA), peroxisomal, no gene assigned.
- fadh2 + 2 fecrm → FAD + 2 Fe2+ + 2 H+ + 2 fecrm-un in the cytosol. Ferrichrome reductase, no gene assigned.
- NADH + H+ + Trans-octadec-2-enoyl-[acyl-carrier protein] → NAD + Octadecanoyl-ACP (n-C18:0ACP) in the cytosol. ijo1366_ECOLI_904_EAR180x, no gene assigned.
- H2O + pyam5p → Phosphate + pydam in the cytosol. ijo1366_ECOLI_1012_HYPOE, no gene assigned.
- H2O + GTP → PPi + Cyclic pyranopterin monophosphate; C18239 in the cytosol. Cyclic pyranopterin monophosphate synthase, no gene assigned.
- NADPH + FAD + H+ → NADP + fadh2 in the cytosol. ijo1366_ECOLI_738_FADRx2, no gene assigned.
- NAD + L-Threonine → NADH + H+ + 2aobut in the cytosol. ijo1366_ECOLI_1104_THRD, no gene assigned.
- ATP + xylu-L → ADP + H+ + xu5p-L in the cytosol. ijo1366_ECOLI_573_XYLK2, no gene assigned.
- DTDP-4-acetamido-4,6-dideoxy-D-galactose + Undecaprenyl-diphospho-N-acetylglucosamine-N-acetylmannosaminuronate → H+ + dTDP + Undecaprenyl-diphospho N-acetylglucosamine-N-acetylmannosaminuronate-N-acetamido-4,6-dideoxy-D-galactose in the cytosol. ijo1366_ECOLI_711_AADDGT, no gene assigned.
- NADPH + H+ + 2dmmq8 → 2-Demethylmenaquinol 8 + NADP in the cytosol. ijo1366_ECOLI_140_NADPHQR4, no gene assigned.
- fadh2 + 2 cpgn → FAD + 2 Fe2+ + 2 H+ + 2 cpgn-un in the cytosol. ijo1366_ECOLI_16_CPGNR1, no gene assigned.
- NAD + Pregnan-21-ol ⇌ NADH + H+ + Pregnan-21-al in the cytosol. 21-Hydroxysteroid:NAD+ 21-oxidoreductase, no gene assigned.
- Psicoselysine ⇌ Fructoselysine in the cytosol. ijo1366_ECOLI_1129_FRULYSE, no gene assigned.
- NADPH + H+ + dtdp4d6dm → NADP + dtdprmn in the cytosol. ijo1366_ECOLI_714_TDPDRR, no gene assigned.
- H2O + 2-Aminobut-2-enoate ⇌ NH3 + 2-Oxobutyrate in the cytosol. 2-Aminobut-2-enoate aminohydrolase (spontaneous), no gene assigned.
- 2-Oxobutyrate + 2-Hydroxyethyl-ThPP → TPP + 2ahbut in the cytosol. (S)-2-Aceto-2-hydroxybutanoate pyruvate-lyase (carboxylating), no gene assigned.
- CoA + 2-Oxobutyrate → for + Propionyl-CoA in the cytosol. ijo1366_ECOLI_158_OBTFL, no gene assigned.
- Phosphate + H+ + Cis-octadec-11-enoyl-[acyl-carrier protein] (n-C18:1) → ACP + Octadecanoyl-phosphate (n-C18:1) in the cytosol. Acyl-(acyl carrier protein):phosphate acyltransferase (C18:1), no gene assigned.
- H2O + alltn → H+ + alltt in the cytosol. ijo1366_ECOLI_390_ALLTN, no gene assigned.
- H+ + Phosphatidylserine (ditetradec-7-enoyl, n-C14:1) → CO2 + Phosphatidylethanolamine (ditetradec-7-enoyl, n-C14:1) in the cytosol. ijo1366_ECOLI_927_PSD141, no gene assigned.
- H2O + O2 + etha ⇌ NH3 + H2O2 + gcald in the cytosol. Ethanolamine:oxygen oxidoreductase (deaminating), no gene assigned.
- ATP + gdp ⇌ ADP + GTP in the cytosol. ijo1366_ECOLI_494_NDPK1, no gene assigned.
- Corynantheal ⇌ 2 H+ + Cinchonidinone in the cytosol. R08564, no gene assigned.
- galct-D → H2O + 5dh4dglc in the cytosol. ijo1366_ECOLI_790_GALCTD, no gene assigned.
- ATP + all-D → ADP + H+ + all6p in the cytosol. ijo1366_ECOLI_388_ALLK, no gene assigned.
- H+ + mmcoa-S → CO2 + Propionyl-CoA in the cytosol. ijo1366_ECOLI_885_MMCD, no gene assigned.
- tartr-L → H2O + Oxaloacetate in the cytosol. ijo1366_ECOLI_1150_TARTD, no gene assigned.
- H2O + ITP → PPi + H+ + imp in the cytosol. ijo1366_ECOLI_949_NTPP9, no gene assigned.
- H2O + imp → Phosphate + ins in the cytosol. ijo1366_ECOLI_944_NTD11, no gene assigned.
- H2O + NAD + imp → NADH + H+ + xmp in the cytosol. ijo1366_ECOLI_945_IMPD, no gene assigned.
- fuc-L ⇌ fcl-L in the cytosol. ijo1366_ECOLI_771_FCI, no gene assigned.
- H2O + N-Acetyl-D-glucosamine(anhydrous)N-Acetylmuramyl-tetrapeptide → D-Alanine + N-Acetyl-D-glucosamine(anhydrous)N-Acetylmuramyl-tripeptide in the cytosol. ijo1366_ECOLI_408_AGM4PCP, no gene assigned.
- H2O + N-Acetyl-D-glucosamine(anhydrous)N-Acetylmuramyl-tripeptide → L-alanine-D-glutamate-meso-2,6-diaminoheptanedioate + N-Acetyl-D-glucosamine(anhydrous)N-Acetylmuramic acid in the cytosol. ijo1366_ECOLI_406_AGM3PA, no gene assigned.
- 2-octadecanoyl-sn-glycerol 3-phosphate + H2O → 2 H+ + Glycerol-3-phosphate + ocdca in the cytosol. ijo1366_ECOLI_161_LPLIPAL2A180, no gene assigned.
- xyl-D ⇌ xylu-D in the cytosol. ijo1366_ECOLI_1165_XYLI1, no gene assigned.
- NAD + dscl → NADH + H+ + scl in the cytosol. ijo1366_ECOLI_710_SHCHD2, no gene assigned.
- 2 NADPH + 2 O2 + L-Phenylalanine + 2 H+ → 3 H2O + 2 NADP + CO2 + (Z)-Phenylacetaldehyde oxime in the cytosol. L-phenylalanine,NADPH:oxygen oxidoreductase (N-hydroxylating,decarboxylating), no gene assigned.
- NADPH + H+ + dxyl5p → NADP + 2me4p in the cytosol. ijo1366_ECOLI_724_DXPRIi, no gene assigned.
- NAD + galctn-L → NADH + H+ + tagur in the cytosol. ECOLI_792_GALCTLO, no gene assigned.
- ATP + H+ + cbl1 ⇌ adocbl + C03279 in the cytosol. ECOLI_450_CBLAT, no gene assigned.
- NADH + H+ + 3oocoa ⇌ NAD + 3hocoa in the cytosol. 3-hydroxyacyl-CoA dehydrogenase (3-oxooctanoyl-CoA), no gene assigned.
- 3hocoa ⇌ H2O + oc2coa in the cytosol. ijo1366_ECOLI_208_ECOAH3, no gene assigned.
- 2 GSH + Glutaredoxin (oxidized) → gthox + Glutaredoxin (reduced) in the cytosol. ijo1366_ECOLI_854_GRXR, no gene assigned.
- udp + Glutaredoxin (reduced) → H2O + dudp + Glutaredoxin (oxidized) in the cytosol. ijo1366_ECOLI_856_RNDR4b, no gene assigned.